Glycerophospholipid metabolism in Enterococcus faecalis CH188 (part 1 of 2)
Subsystem of AGORA2 Enterococcus faecalis CH188, a genome-scale metabolic model of Enterococcus faecalis CH188, version 2.01. It holds 170 reactions and 60 genes.

1. 14-methyl-hexa-decanoyl-ACP[acyl-carrier-protein] transferase (AIHPDCOATA), EC 2.3.1.180
   14-methyl-hexa-decanoyl-ACP + Coenzyme A ⇌ acyl carrier protein + fa12coa,Anteiso-C17:0 CoA Anteisoheptadecanoyl-CoA  (cytosol)
   Genes: WP_002380852.1 or EFNG_RS17775

2. 2-methylbutanoyl-CoA[acyl-carrier-protein] transferase (2MBCOATA), EC 2.3.1.180
   2-methylbutanoyl-CoA(4-) + acyl carrier protein ⇌ 2-methylbutanoyl-ACP,2-methylbutyryl-ACP + Coenzyme A  (cytosol)
   Genes: WP_002380852.1 or EFNG_RS17775

3. 12-methyl-tetra-decanoyl-ACP[acyl-carrier-protein] transferase (AIPDCOATA), EC 2.3.1.180
   12-methyl-tetra-decanoyl-ACP + Coenzyme A ⇌ acyl carrier protein + fa4coa,Anteiso-C15:0 CoA Anteisopentadecanoyl-CoA  (cytosol)
   Genes: EFNG_RS17775 or WP_002380852.1

4. 2-methylpropionyl-CoA[acyl-carrier-protein] transferase (IBCOATA), EC 2.3.1.180
   acyl carrier protein + isobutyryl-CoA(4-) ⇌ 2-methylpropionyl-ACP,isobutyryl-ACP + Coenzyme A  (cytosol)
   Genes: EFNG_RS17775 or WP_002380852.1

5. 14-methyl-pentadecanoyl-ACP[acyl-carrier-protein] transferase (IHDCOATA), EC 2.3.1.180
   14-methyl-pentadecanoyl-ACP + Coenzyme A ⇌ acyl carrier protein + fa6coa,Iso-C16:0 CoA Isohexadecanoyl-CoA  (cytosol)
   Genes: EFNG_RS17775 or WP_002380852.1

6. 15-methyl-hexa-decanoyl-ACP[acyl-carrier-protein] transferase (IHPDCOATA), EC 2.3.1.180
   15-methyl-hexa-decanoyl-ACP + Coenzyme A ⇌ acyl carrier protein + fa11coa, Iso-C17:0 CoA Isoheptadecanoyl-CoA  (cytosol)
   Genes: WP_002380852.1 or EFNG_RS17775

7. 13-methyl-tetra-decanoyl-ACP[acyl-carrier-protein] transferase (IPDCOATA), EC 2.3.1.180
   13-methyl-tetra-decanoyl-ACP + Coenzyme A ⇌ acyl carrier protein + fa3coa,Iso-C15:0 CoA Isopentadecanoyl-CoA  (cytosol)
   Genes: EFNG_RS17775 or WP_002380852.1

8. 12-methyl-tridecanoyl-ACP[acyl-carrier-protein] transferase (ITDCOATA), EC 2.3.1.180
   12-methyl-tridecanoyl-ACP + Coenzyme A ⇌ acyl carrier protein + fa1coa,Iso-C14:0 CoA Isotetradecanoyl-CoA  (cytosol)
   Genes: WP_002380852.1 or EFNG_RS17775

9. 3-methylbutanoyl-CoA[acyl-carrier-protein] transferase (IVCOATA), EC 2.3.1.180
   acyl carrier protein + Isovaleryl-CoA ⇌ 3-methylbutanoyl-ACP,isovaleryl-ACP + Coenzyme A  (cytosol)
   Genes: EFNG_RS17775 or WP_002380852.1

10. hexadecanoyl-ACP[acyl-carrier-protein] transferase (PMTCOATA), EC 2.3.1.180
   Coenzyme A + Palmitoyl-ACP (n-C16:0ACP) ⇌ acyl carrier protein + Palmitoyl-CoA (n-C16:0CoA)  (cytosol)
   Genes: WP_002380852.1 or EFNG_RS17775

11. stearyl-ACP[acyl-carrier-protein] transferase (STCOATA), EC 2.3.1.180
   Coenzyme A + Octadecanoyl-ACP (n-C18:0ACP) ⇌ acyl carrier protein + Stearoyl-CoA (n-C18:0CoA)  (cytosol)
   Genes: WP_002380852.1 or EFNG_RS17775

12. tetradecanoyl-ACP[acyl-carrier-protein] transferase (TDCOATA), EC 2.3.1.180
   Coenzyme A + Myristoyl-ACP (n-C14:0ACP) ⇌ acyl carrier protein + Tetradecanoyl-CoA (n-C14:0CoA)  (cytosol)
   Genes: EFNG_RS17775 or WP_002380852.1

13. myristoyl-1-acylglycerol-3-phosphate O-acyltransferase (ACOAAGPAT140), EC 2.3.1.51
   1-tetradecanoyl-sn-glycerol 3-phosphate + Tetradecanoyl-CoA (n-C14:0CoA) → Coenzyme A + 1,2-ditetradecanoyl-sn-glycerol 3-phosphate  (cytosol)
   Genes: WP_002356461.1 or EFNG_RS16625

14. CDP-diacylglycerol synthetase (n-C14:0) (DASYN140), EC 2.7.7.41
   CTP + proton + 1,2-ditetradecanoyl-sn-glycerol 3-phosphate → CDP-1,2-ditetradecanoylglycerol + Diphosphate  (cytosol)
   Genes: WP_002380622.1 or EFNG_RS15595

15. Phosphatidylglycerol synthase (n-C14:0) (PGSA140), EC 2.7.8.5
   CDP-1,2-ditetradecanoylglycerol + Glycerol 3-phosphate → CMP + proton + Phosphatidylglycerophosphate (ditetradecanoyl, n-C14:0)  (cytosol)
   Genes: EFNG_RS19170 or WP_002365382.1

16. phosphatidylglycerol phosphate phosphatase (n-C14:0) (PGPP140), EC 3.1.3.27
   Water + Phosphatidylglycerophosphate (ditetradecanoyl, n-C14:0) → Phosphatidylglycerol (ditetradecanoyl, n-C14:0) + hydrogenphosphate  (cytosol)
   Genes: WP_002355457.1

17. myristoyl-cardiolipin synthase (CLPNS140), EC 2.7.8.-
   2 Phosphatidylglycerol (ditetradecanoyl, n-C14:0) ⇌ cardiolipin (tetratetradecanoyl, n-C14:0) + Glycerol  (cytosol)
   Genes: EFNG_RS07475 or EFNG_RS11845

18. palmitoyl-cardiolipin synthase (CLPNS160), EC 2.7.8.-
   2 Phosphatidylglycerol (dihexadecanoyl, n-C16:0) ⇌ cardiolipin (tetrahexadecanoyl, n-C16:0) + Glycerol  (cytosol)
   Genes: EFNG_RS07475 or EFNG_RS11845

19. stearoyl-cardiolipin synthase (CLPNS180), EC 2.7.8.-
   2 Phosphatidylglycerol (dioctadecanoyl, n-C18:0) ⇌ cardiolipin (tetraoctadecanoyl, n-C18:0) + Glycerol  (cytosol)
   Genes: EFNG_RS07475 or EFNG_RS11845

20. anteisopentadecanoyl-cardiolipin synthase (CLPNSAI15), EC 2.7.8.-
   2 Phosphatidylglycerol (12-methyl-tetradecanoyl, anteiso-C15) ⇌ cardiolipin (12-methyl-tetradecanoyl, anteiso-C15) + Glycerol  (cytosol)
   Genes: EFNG_RS07475 or EFNG_RS11845

21. anteisoheptadecanoyl-cardiolipin synthase (CLPNSAI17), EC 2.7.8.-
   2 Phosphatidylglycerol (14-methyl-hexadecanoyl, anteiso-C17) ⇌ cardiolipin (14-methyl-hexadecanoyl, anteiso-C17) + Glycerol  (cytosol)
   Genes: EFNG_RS11845 or EFNG_RS07475

22. isotetradecanoyl-cardiolipin synthase (CLPNSI14), EC 2.7.8.-
   2 Phosphatidylglycerol (12-methyltridecanoyl, iso-C14) ⇌ cardiolipin (12-methyl-tridecanoyl, iso-C14) + Glycerol  (cytosol)
   Genes: EFNG_RS07475 or EFNG_RS11845

23. isopentadecanoyl-cardiolipin synthase (CLPNSI15), EC 2.7.8.-
   2 Phosphatidylglycerol (13-methyltetradecanoyl, iso-C15) ⇌ cardiolipin (13-methyl-tetradecanoyl, iso-C15) + Glycerol  (cytosol)
   Genes: EFNG_RS07475 or EFNG_RS11845

24. isohexadecanoyl-cardiolipin synthase (CLPNSI16), EC 2.7.8.-
   2 Phosphatidylglycerol (14-methylpentadecanoyl, iso-C16) ⇌ cardiolipin (14-methyl-pentadecanoyl, iso-C16) + Glycerol  (cytosol)
   Genes: EFNG_RS07475 or EFNG_RS11845

25. isoheptadecanoyl-cardiolipin synthase (CLPNSI17), EC 2.7.8.-
   2 Phosphatidylglycerol (15-methyl-hexadecanoyl, iso-C17) ⇌ cardiolipin (15-methyl-hexadecanoyl, iso-C17) + Glycerol  (cytosol)
   Genes: EFNG_RS07475 or EFNG_RS11845

26. Glycerol dehydrogenase (GLYCDx), EC 1.1.1.6
   Glycerol + Nicotinamide adenine dinucleotide → glycerone + proton + Nicotinamide adenine dinucleotide - reduced  (cytosol)
   Genes: (EFNG_RS08675 or EFNG_RS19145 or WP_002358821.1 or EFNG_RS10960 or WP_002363858.1) or (EFNG_RS08675 or EFNG_RS10960 or WP_002363858.1 or WP_002358821.1 or EFNG_RS19145)

27. Glycerol Kinase (GLYK), EC 2.7.1.30
   ATP + Glycerol → ADP + Glycerol 3-phosphate + proton  (cytosol)
   Genes: WP_002357138.1 or EFNG_RS13255

28. glycerol-3-phosphate acyltransferase (C12:0) (G3PAT120), EC 2.3.1.15
   Dodecanoyl-ACP (n-C12:0ACP) + Glycerol 3-phosphate → 1-acyl-sn-glycerol 3-phosphate(2-) + acyl carrier protein  (cytosol)
   Genes: WP_010774910.1 or (EFNG_RS18965 and EFNG_RS12000)

29. 1-tetradecanoyl-sn-glycerol 3-phosphate O-acyltransferase (n-C12:0) (AGPAT120), EC 2.3.1.51
   1-acyl-sn-glycerol 3-phosphate(2-) + Dodecanoyl-ACP (n-C12:0ACP) → acyl carrier protein + 1,2-didodecanoyl-sn-glycerol 3-phosphate  (cytosol)
   Genes: WP_002356461.1 or EFNG_RS16625

30. CDP-diacylglycerol synthetase (n-C12:0) (DASYN120), EC 2.7.7.41
   CTP + proton + 1,2-didodecanoyl-sn-glycerol 3-phosphate → CDP-1,2-didodecanoylglycerol + Diphosphate  (cytosol)
   Genes: EFNG_RS15595 or WP_002380622.1

31. Phosphatidylglycerol synthase (n-C12:0) (PGSA120), EC 2.7.8.5
   CDP-1,2-didodecanoylglycerol + Glycerol 3-phosphate → CMP + proton + Phosphatidylglycerophosphate (didodecanoyl, n-C12:0)  (cytosol)
   Genes: WP_002365382.1 or EFNG_RS19170

32. phosphatidylglycerol phosphate phosphatase (n-C14:0) (PGPP120), EC 3.1.3.27
   Water + Phosphatidylglycerophosphate (didodecanoyl, n-C12:0) → Phosphatidylglycerol (didodecanoyl, n-C12:0) + hydrogenphosphate  (cytosol)
   Genes: WP_002355457.1

33. Lysophospholipase L1 (2-acylglycerophosphotidate, n-C12:0) (LPLIPAL1A120), EC 3.1.1.5
   1-acyl-sn-glycerol 3-phosphate(2-) + Water → laurate + Glycerol 3-phosphate + proton  (cytosol)
   Genes: EFNG_RS05015

34. glycerol-3-phosphate acyltransferase (C14:0) (G3PAT140), EC 2.3.1.15
   Glycerol 3-phosphate + Myristoyl-ACP (n-C14:0ACP) → 1-tetradecanoyl-sn-glycerol 3-phosphate + acyl carrier protein  (cytosol)
   Genes: WP_010774910.1 or (EFNG_RS12000 and EFNG_RS18965)

35. 1-tetradecanoyl-sn-glycerol 3-phosphate O-acyltransferase (n-C14:0) (AGPAT140), EC 2.3.1.51
   1-tetradecanoyl-sn-glycerol 3-phosphate + Myristoyl-ACP (n-C14:0ACP) → acyl carrier protein + 1,2-ditetradecanoyl-sn-glycerol 3-phosphate  (cytosol)
   Genes: WP_002356461.1 or EFNG_RS16625

36. Lysophospholipase L1 (2-acylglycerophosphotidate, n-C14:0) (LPLIPAL1A140), EC 3.1.1.5
   1-tetradecanoyl-sn-glycerol 3-phosphate + Water → Glycerol 3-phosphate + proton + tetradecanoate (n-C14:0)  (cytosol)
   Genes: EFNG_RS05015

37. glycerol-3-phosphate acyltransferase (C14:1) (G3PAT141), EC 2.3.1.15
   Glycerol 3-phosphate + cis-tetradec-7-enoyl-[acyl-carrier protein] (n-C14:1) → 1-tetradec-7-enoyl-sn-glycerol 3-phosphate + acyl carrier protein  (cytosol)
   Genes: WP_010774910.1 or (EFNG_RS18965 and EFNG_RS12000)

38. 1-tetradec-7-enoyl-sn-glycerol 3-phosphate O-acyltransferase (n-C14:1) (AGPAT141), EC 2.3.1.51
   1-tetradec-7-enoyl-sn-glycerol 3-phosphate + cis-tetradec-7-enoyl-[acyl-carrier protein] (n-C14:1) → acyl carrier protein + 1,2-ditetradec-7-enoyl-sn-glycerol 3-phosphate  (cytosol)
   Genes: EFNG_RS16625 or WP_002356461.1

39. CDP-diacylglycerol synthetase (n-C14:1) (DASYN141), EC 2.7.7.41
   CTP + proton + 1,2-ditetradec-7-enoyl-sn-glycerol 3-phosphate → CDP-1,2-ditetradec-7-enoylglycerol + Diphosphate  (cytosol)
   Genes: EFNG_RS15595 or WP_002380622.1

40. Phosphatidylglycerol synthase (n-C14:1) (PGSA141), EC 2.7.8.5
   CDP-1,2-ditetradec-7-enoylglycerol + Glycerol 3-phosphate → CMP + proton + Phosphatidylglycerophosphate (ditetradec-7-enoyl, n-C14:1)  (cytosol)
   Genes: EFNG_RS19170 or WP_002365382.1

41. phosphatidylglycerol phosphate phosphatase (n-C14:1) (PGPP141), EC 3.1.3.27
   Water + Phosphatidylglycerophosphate (ditetradec-7-enoyl, n-C14:1) → Phosphatidylglycerol (ditetradec-7-enoyl, n-C14:1) + hydrogenphosphate  (cytosol)
   Genes: WP_002355457.1

42. Lysophospholipase L1 (2-acylglycerophosphotidate, n-C14:1) (LPLIPAL1A141), EC 3.1.1.5
   1-tetradec-7-enoyl-sn-glycerol 3-phosphate + Water → Glycerol 3-phosphate + proton + tetradecenoate (n-C14:1)  (cytosol)
   Genes: EFNG_RS05015

43. glycerol-3-phosphate acyltransferase (C16:0) (G3PAT160), EC 2.3.1.15
   Glycerol 3-phosphate + Palmitoyl-ACP (n-C16:0ACP) → 1-hexadecanoyl-sn-glycerol 3-phosphate + acyl carrier protein  (cytosol)
   Genes: WP_010774910.1 or (EFNG_RS12000 and EFNG_RS18965)

44. palmitoyl-1-acylglycerol-3-phosphate O-acyltransferase (ACOAAGPAT160), EC 2.3.1.51
   1-hexadecanoyl-sn-glycerol 3-phosphate + Palmitoyl-CoA (n-C16:0CoA) → Coenzyme A + 1,2-dihexadecanoyl-sn-glycerol 3-phosphate  (cytosol)
   Genes: WP_002356461.1 or EFNG_RS16625

45. CDP-diacylglycerol synthetase (n-C16:0) (DASYN160), EC 2.7.7.41
   CTP + proton + 1,2-dihexadecanoyl-sn-glycerol 3-phosphate → CDP-1,2-dihexadecanoylglycerol + Diphosphate  (cytosol)
   Genes: WP_002380622.1 or EFNG_RS15595

46. Phosphatidylglycerol synthase (n-C16:0) (PGSA160), EC 2.7.8.5
   CDP-1,2-dihexadecanoylglycerol + Glycerol 3-phosphate → CMP + proton + Phosphatidylglycerophosphate (dihexadecanoyl, n-C16:0)  (cytosol)
   Genes: WP_002365382.1 or EFNG_RS19170

47. phosphatidylglycerol phosphate phosphatase (n-C16:0) (PGPP160), EC 3.1.3.27
   Water + Phosphatidylglycerophosphate (dihexadecanoyl, n-C16:0) → Phosphatidylglycerol (dihexadecanoyl, n-C16:0) + hydrogenphosphate  (cytosol)
   Genes: WP_002355457.1

48. 1-hexadecanoyl-sn-glycerol 3-phosphate O-acyltransferase (n-C16:0) (AGPAT160), EC 2.3.1.51
   1-hexadecanoyl-sn-glycerol 3-phosphate + Palmitoyl-ACP (n-C16:0ACP) → acyl carrier protein + 1,2-dihexadecanoyl-sn-glycerol 3-phosphate  (cytosol)
   Genes: WP_002356461.1 or EFNG_RS16625

49. Lysophospholipase L1 (2-acylglycerophosphotidate, n-C16:0) (LPLIPAL1A160), EC 3.1.1.5
   1-hexadecanoyl-sn-glycerol 3-phosphate + Water → Glycerol 3-phosphate + proton + Hexadecanoate (n-C16:0)  (cytosol)
   Genes: EFNG_RS05015

50. glycerol-3-phosphate acyltransferase (C16:1) (G3PAT161), EC 2.3.1.15
   Glycerol 3-phosphate + cis-hexadec-9-enoyl-[acyl-carrier protein] (n-C16:1) → 1-hexadec-9-enoyl-sn-glycerol 3-phosphate + acyl carrier protein  (cytosol)
   Genes: WP_010774910.1 or (EFNG_RS18965 and EFNG_RS12000)

51. 1-hexadec-7-enoyl-sn-glycerol 3-phosphate O-acyltransferase (n-C16:1) (AGPAT161), EC 2.3.1.51
   1-hexadec-9-enoyl-sn-glycerol 3-phosphate + cis-hexadec-9-enoyl-[acyl-carrier protein] (n-C16:1) → acyl carrier protein + 1,2-dihexadec-9-enoyl-sn-glycerol 3-phosphate  (cytosol)
   Genes: WP_002356461.1 or EFNG_RS16625

52. CDP-diacylglycerol synthetase (n-C16:1) (DASYN161), EC 2.7.7.41
   CTP + proton + 1,2-dihexadec-9-enoyl-sn-glycerol 3-phosphate → CDP-1,2-dihexadec-9-enoylglycerol + Diphosphate  (cytosol)
   Genes: EFNG_RS15595 or WP_002380622.1

53. Phosphatidylglycerol synthase (n-C16:1) (PGSA161), EC 2.7.8.5
   CDP-1,2-dihexadec-9-enoylglycerol + Glycerol 3-phosphate → CMP + proton + Phosphatidylglycerophosphate (dihexadec-9-enoyl, n-C16:1)  (cytosol)
   Genes: EFNG_RS19170 or WP_002365382.1

54. phosphatidylglycerol phosphate phosphatase (n-C16:1) (PGPP161), EC 3.1.3.27
   Water + Phosphatidylglycerophosphate (dihexadec-9-enoyl, n-C16:1) → Phosphatidylglycerol (dihexadec-9-enoyl, n-C16:1) + hydrogenphosphate  (cytosol)
   Genes: WP_002355457.1

55. Lysophospholipase L1 (2-acylglycerophosphotidate, n-C16:1) (LPLIPAL1A161), EC 3.1.1.5
   1-hexadec-9-enoyl-sn-glycerol 3-phosphate + Water → Glycerol 3-phosphate + proton + Hexadecenoate (n-C16:1)  (cytosol)
   Genes: EFNG_RS05015

56. glycerol-3-phosphate acyltransferase (C18:0) (G3PAT180), EC 2.3.1.15
   Glycerol 3-phosphate + Octadecanoyl-ACP (n-C18:0ACP) → 1-octadecanoyl-sn-glycerol 3-phosphate + acyl carrier protein  (cytosol)
   Genes: WP_010774910.1 or (EFNG_RS12000 and EFNG_RS18965)

57. stearoyl-1-acylglycerol-3-phosphate O-acyltransferase (ACOAAGPAT180), EC 2.3.1.51
   1-octadecanoyl-sn-glycerol 3-phosphate + Stearoyl-CoA (n-C18:0CoA) → Coenzyme A + 1,2-dioctadecanoyl-sn-glycerol 3-phosphate  (cytosol)
   Genes: WP_002356461.1 or EFNG_RS16625

58. CDP-diacylglycerol synthetase (n-C18:0) (DASYN180), EC 2.7.7.41
   CTP + proton + 1,2-dioctadecanoyl-sn-glycerol 3-phosphate → CDP-1,2-dioctadecanoylglycerol + Diphosphate  (cytosol)
   Genes: EFNG_RS15595 or WP_002380622.1

59. Phosphatidylglycerol synthase (n-C18:0) (PGSA180), EC 2.7.8.5
   CDP-1,2-dioctadecanoylglycerol + Glycerol 3-phosphate → CMP + proton + Phosphatidylglycerophosphate (dioctadecanoyl, n-C18:0)  (cytosol)
   Genes: EFNG_RS19170 or WP_002365382.1

60. phosphatidylglycerol phosphate phosphatase (n-C18:0) (PGPP180), EC 3.1.3.27
   Water + Phosphatidylglycerophosphate (dioctadecanoyl, n-C18:0) → Phosphatidylglycerol (dioctadecanoyl, n-C18:0) + hydrogenphosphate  (cytosol)
   Genes: WP_002355457.1

61. Phosphatidylserine syntase (n-C18:0) (PSSA180), EC 2.7.8.8
   CDP-1,2-dioctadecanoylglycerol + L-serine → CMP + proton + phosphatidylserine (dioctadecanoyl, n-C18:0)  (cytosol)

62. Phosphatidylserine decarboxylase (n-C18:0) (PSD180), EC 4.1.1.65
   proton + phosphatidylserine (dioctadecanoyl, n-C18:0) → Carbon dioxide + phosphatidylethanolamine (dioctadecanoyl, n-C18:0)  (cytosol)

63. 1-octadecanoyl-sn-glycerol 3-phosphate O-acyltransferase (n-C18:0) (AGPAT180), EC 2.3.1.51
   1-octadecanoyl-sn-glycerol 3-phosphate + Octadecanoyl-ACP (n-C18:0ACP) → acyl carrier protein + 1,2-dioctadecanoyl-sn-glycerol 3-phosphate  (cytosol)
   Genes: EFNG_RS16625 or WP_002356461.1

64. Lysophospholipase L1 (2-acylglycerophosphotidate, n-C18:0) (LPLIPAL1A180), EC 3.1.1.5
   1-octadecanoyl-sn-glycerol 3-phosphate + Water → Glycerol 3-phosphate + proton + octadecanoate (n-C18:0)  (cytosol)
   Genes: EFNG_RS05015

65. glycerol-3-phosphate acyltransferase (C18:1) (G3PAT181), EC 2.3.1.15
   Glycerol 3-phosphate + cis-octadec-11-enoyl-[acyl-carrier protein] (n-C18:1) → 1-octadec-11-enoyl-sn-glycerol 3-phosphate + acyl carrier protein  (cytosol)
   Genes: WP_010774910.1 or (EFNG_RS18965 and EFNG_RS12000)

66. 1-octadec-7-enoyl-sn-glycerol 3-phosphate O-acyltransferase (n-C18:1) (AGPAT181), EC 2.3.1.51
   1-octadec-11-enoyl-sn-glycerol 3-phosphate + cis-octadec-11-enoyl-[acyl-carrier protein] (n-C18:1) → acyl carrier protein + 1,2-dioctadec-11-enoyl-sn-glycerol 3-phosphate  (cytosol)
   Genes: WP_002356461.1 or EFNG_RS16625

67. CDP-diacylglycerol synthetase (n-C18:1) (DASYN181), EC 2.7.7.41
   CTP + proton + 1,2-dioctadec-11-enoyl-sn-glycerol 3-phosphate → CDP-1,2-dioctadec-11-enoylglycerol + Diphosphate  (cytosol)
   Genes: WP_002380622.1 or EFNG_RS15595

68. Phosphatidylglycerol synthase (n-C18:1) (PGSA181), EC 2.7.8.5
   CDP-1,2-dioctadec-11-enoylglycerol + Glycerol 3-phosphate → CMP + proton + Phosphatidylglycerophosphate (dioctadec-11-enoyl, n-C18:1)  (cytosol)
   Genes: WP_002365382.1 or EFNG_RS19170

69. phosphatidylglycerol phosphate phosphatase (n-C18:1) (PGPP181), EC 3.1.3.27
   Water + Phosphatidylglycerophosphate (dioctadec-11-enoyl, n-C18:1) → Phosphatidylglycerol (dioctadec-11-enoyl, n-C18:1) + hydrogenphosphate  (cytosol)
   Genes: WP_002355457.1

70. Lysophospholipase L1 (2-acylglycerophosphotidate, n-C18:1) (LPLIPAL1A181), EC 3.1.1.5
   1-octadec-11-enoyl-sn-glycerol 3-phosphate + Water → Glycerol 3-phosphate + proton + octadecenoate (n-C18:1)  (cytosol)
   Genes: EFNG_RS05015

71. anteisopentadecanoyl-glycerol-3-phosphate O-acyltransferase (G3PATAI15), EC 2.3.1.15
   fa4coa,Anteiso-C15:0 CoA Anteisopentadecanoyl-CoA + Glycerol 3-phosphate + proton → 1-anteisopentadecanoyl-sn-glycerol 3-phosphate (12-methyl-tetradecanoyl, anteiso-C15) + Coenzyme A  (cytosol)
   Genes: WP_010774910.1 or (EFNG_RS12000 and EFNG_RS18965)

72. anteisopentadecanoyl-1-acylglycerol-3-phosphate O-acyltransferase (ACOAAGPATAI15), EC 2.3.1.51
   1-anteisopentadecanoyl-sn-glycerol 3-phosphate (12-methyl-tetradecanoyl, anteiso-C15) + fa4coa,Anteiso-C15:0 CoA Anteisopentadecanoyl-CoA → Coenzyme A + proton + 1,2-dianteisopentadecanoyl-sn-glycerol 3-phosphate (12-methyl-tetradecanoyl, anteiso-C15)  (cytosol)
   Genes: WP_002356461.1 or EFNG_RS16625

73. anteisopentadecanoyl-phosphatidate cytidylyltransferase (DASYNAI15), EC 2.7.7.41
   CTP + proton + 1,2-dianteisopentadecanoyl-sn-glycerol 3-phosphate (12-methyl-tetradecanoyl, anteiso-C15) → CDP-1,2-dianteisopentadecanoylglycerol (12-methyl-tetradecanoyl, anteiso-C15) + Diphosphate  (cytosol)
   Genes: WP_002380622.1 or EFNG_RS15595

74. anteisopentadecanoyl-CDPdiacylglycerolsn-glycerol-3-phosphate 3-phosphatidyltransferase (PGSAAI15), EC 2.7.8.5
   CDP-1,2-dianteisopentadecanoylglycerol (12-methyl-tetradecanoyl, anteiso-C15) + Glycerol 3-phosphate → CMP + proton + Phosphatidylglycerophosphate (12-methyl-tetradecanoyl, anteiso-C15)  (cytosol)
   Genes: WP_002365382.1 or EFNG_RS19170

75. anteisopentadecanoyl-Phosphatidylglycerophosphate phosphohydrolase (PGPPAI15), EC 3.1.3.27
   Water + Phosphatidylglycerophosphate (12-methyl-tetradecanoyl, anteiso-C15) → Phosphatidylglycerol (12-methyl-tetradecanoyl, anteiso-C15) + hydrogenphosphate  (cytosol)
   Genes: WP_002355457.1

76. anteisoheptadecanoyl-glycerol-3-phosphate O-acyltransferase (G3PATAI17), EC 2.3.1.15
   fa12coa,Anteiso-C17:0 CoA Anteisoheptadecanoyl-CoA + Glycerol 3-phosphate → 1-anteisoheptadecanoyl-sn-glycerol 3-phosphate (14-methyl-hexadecanoyl, anteiso-C17) + Coenzyme A  (cytosol)
   Genes: WP_010774910.1 or (EFNG_RS18965 and EFNG_RS12000)

77. anteisoheptadecanoyl-1-acylglycerol-3-phosphate O-acyltransferase (ACOAAGPATAI17), EC 2.3.1.51
   1-anteisoheptadecanoyl-sn-glycerol 3-phosphate (14-methyl-hexadecanoyl, anteiso-C17) + fa12coa,Anteiso-C17:0 CoA Anteisoheptadecanoyl-CoA → Coenzyme A + 1,2-dianteisoheptadecanoyl-sn-glycerol 3-phosphate (14-methyl-hexadecanoyl, anteiso-C17)  (cytosol)
   Genes: EFNG_RS16625 or WP_002356461.1

78. anteisoheptadecanoyl-phosphatidate cytidylyltransferase (DASYNAI17), EC 2.7.7.41
   CTP + proton + 1,2-dianteisoheptadecanoyl-sn-glycerol 3-phosphate (14-methyl-hexadecanoyl, anteiso-C17) → CDP-1,2-dianteisoheptadecanoylglycerol (14-methyl-hexadecanoyl, anteiso-C17) + Diphosphate  (cytosol)
   Genes: EFNG_RS15595 or WP_002380622.1

79. anteisoheptadecanoyl-CDPdiacylglycerolsn-glycerol-3-phosphate 3-phosphatidyltransferase (PGSAAI17), EC 2.7.8.5
   CDP-1,2-dianteisoheptadecanoylglycerol (14-methyl-hexadecanoyl, anteiso-C17) + Glycerol 3-phosphate → CMP + proton + Phosphatidylglycerophosphate (14-methyl-hexadecanoyl, anteiso-C17)  (cytosol)
   Genes: WP_002365382.1 or EFNG_RS19170

80. anteisoheptadecanoyl-Phosphatidylglycerophosphate phosphohydrolase (PGPPAI17), EC 3.1.3.27
   Water + Phosphatidylglycerophosphate (14-methyl-hexadecanoyl, anteiso-C17) → Phosphatidylglycerol (14-methyl-hexadecanoyl, anteiso-C17) + hydrogenphosphate  (cytosol)
   Genes: WP_002355457.1

81. anteisoheptadecanoyl-CDPdiacylglycerol-serine O-phosphatidyltransferase (PSSAAI17), EC 2.7.8.8
   CDP-1,2-dianteisoheptadecanoylglycerol (14-methyl-hexadecanoyl, anteiso-C17) + L-serine → CMP + proton + Phosphatidylserine (14-methyl-hexadecanoyl, anteiso-C17)  (cytosol)

82. anteisoheptadecanoyl-phosphatidylserine decarboxylase (PSDAI17), EC 4.1.1.65
   proton + Phosphatidylserine (14-methyl-hexadecanoyl, anteiso-C17) → Carbon dioxide + Phosphatidylethanolamine (14-methyl-hexadecanoyl, anteiso-C17)  (cytosol)

83. isotetradecanoyl-glycerol-3-phosphate O-acyltransferase (G3PATI14), EC 2.3.1.15
   Glycerol 3-phosphate + proton + fa1coa,Iso-C14:0 CoA Isotetradecanoyl-CoA → 1-isotetradecanoyl-sn-glycerol 3-phosphate (12-methyl-tridecanoyl, iso-C14) + Coenzyme A  (cytosol)
   Genes: WP_010774910.1 or (EFNG_RS12000 and EFNG_RS18965)

84. isotetradecanoyl-1-acylglycerol-3-phosphate O-acyltransferase (ACOAAGPATI14), EC 2.3.1.51
   1-isotetradecanoyl-sn-glycerol 3-phosphate (12-methyl-tridecanoyl, iso-C14) + fa1coa,Iso-C14:0 CoA Isotetradecanoyl-CoA → Coenzyme A + proton + 1,2-diisotetradecanoyl-sn-glycerol 3-phosphate (12-methyl-tridecanoyl, iso-C14)  (cytosol)
   Genes: WP_002356461.1 or EFNG_RS16625

85. isotetradecanoyl-phosphatidate cytidylyltransferase (DASYNI14), EC 2.7.7.41
   CTP + proton + 1,2-diisotetradecanoyl-sn-glycerol 3-phosphate (12-methyl-tridecanoyl, iso-C14) → CDP-1,2-diisotetradecanoylglycerol (12-methyl-tridecanoyl, iso-C14) + Diphosphate  (cytosol)
   Genes: EFNG_RS15595 or WP_002380622.1

86. isotetradecanoyl-CDPdiacylglycerolsn-glycerol-3-phosphate 3-phosphatidyltransferase (PGSAI14), EC 2.7.8.5
   CDP-1,2-diisotetradecanoylglycerol (12-methyl-tridecanoyl, iso-C14) + Glycerol 3-phosphate → CMP + proton + Phosphatidylglycerophosphate (12-methyltridecanoyl, iso-C14)  (cytosol)
   Genes: WP_002365382.1 or EFNG_RS19170